One subsystem of AGORA2 Campylobacter coli LMG 23336, a genome-scale metabolic model of Campylobacter coli LMG 23336, version 2.01: 3 reactions and 3 genes.

1. 2-Isopentenyl-diphosphate:ATP delta2-isopentenyltransferase
   ATP + Dimethylallyl diphosphate + H+ ⇌ Isopentenyladenosine-5-triphosphate + Diphosphate  (cytosol)
   Genes: WP_002789858.1 or CCO76_RS06950

2. O-Acetyl-L-serine acetate-lyase (adding N6-substituted adenine)
   O-Acetyl-L-serine + trans-Zeatin ⇌ Acetate + H+ + Lupinate  (cytosol)
   Genes: WP_002781555.1

3. 2-Isopentenyl-diphosphate:ADP delta2-isopentenyltransferase
   ADP + Dimethylallyl diphosphate + H+ ⇌ Isopnetenyladenosine-5-diphosphate + Diphosphate  (cytosol)
   Genes: WP_002789858.1 or CCO76_RS06950

Genes: WP_002789858.1, CCO76_RS06950, WP_002781555.1

Subsystem: Zeatin biosynthesis